Valine, leucine, and isoleucine metabolism in Hafnia alvei FB1
Subsystem of AGORA2 Hafnia alvei FB1, a genome-scale metabolic model of Hafnia alvei FB1, version 2.01. It holds 25 reactions and 22 genes.
Reactions are grouped by the subsystem they have in other AGORA2 strains.

1. (R)-2,3-Dihydroxy-3-methylpentanoate:NADP+ oxidoreductase, EC 1.1.1.86
   (R)-2,3-Dihydroxy-3-methylpentanoate + NADP+ <=> (R)-3-Hydroxy-3-methyl-2-oxopentanoate + H+ + NADPH  (cytoplasm)
   Genes: AT03_RS01635

2. (S)-2-Aceto-2-hydroxybutanoate isomerase, EC 1.1.1.86, 5.4.99.3
   (S)-2-Aceto-2-hydroxybutanoate <=> (R)-3-Hydroxy-3-methyl-2-oxopentanoate  (cytoplasm)
   Genes: AT03_RS01635

3. acyl-CoA dehydrogenase (Isobutiryl-CoA), EC 1.3.8.1
   2 isobutyryl-CoA(4-) + O2 => 2 2-Methylprop-2-enoyl-CoA + 2 H2O  (cytoplasm)
   Genes: AT03_RS17250

4. dihydroxy-acid dehydratase (2,3-dihydroxy-3-methylbutanoate), EC 4.2.1.9
   (R)-2,3-Dihydroxy-3-methylbutanoate => 3-methyl-2-oxobutanoate + H2O  (cytoplasm)
   Genes: AT03_RS01620 or AT03_RS19835

5. 3-methyl-2-oxobutanoate synthase, EC 2.3.3.13, 4.1.3.12
   3-Carboxy-3-hydroxy-4-methylpentanoate + CoA + H+ <=> 3-methyl-2-oxobutanoate + Acetyl-CoA + H2O  (cytoplasm)
   Genes: AT03_RS18270

6. Valine Transaminase, EC 2.6.1.42, 2.6.1.6
   2-Oxoglutarate + L-valine <=> 3-methyl-2-oxobutanoate + L-glutamate  (cytoplasm)
   Genes: AT03_RS01615

7. Valine-pyruvate aminotransferase, reversible, EC 2.6.1.66
   Pyruvate + L-valine <=> 3-methyl-2-oxobutanoate + L-alanine  (cytoplasm)
   Genes: AT03_RS00800

8. Isoleucine Transaminase, EC 2.6.1.42
   2-Oxoglutarate + L-isoleucine <=> 3-methyl-2-oxopentanoate + L-glutamate  (cytoplasm)
   Genes: AT03_RS01615

9. 2-oxoisovalerate dehydrogenase (acylating; 3-methyl-2-oxopentanoate), EC 1.2.1.25
   3-methyl-2-oxopentanoate + CoA + NAD+ => 2-methylbutanoyl-CoA(4-) + CO2 + NADH  (cytoplasm)

10. (S)-2-methylbutanoyl-CoA:oxygen 2,3-oxidoreductase, EC 1.3.8.1
   2 2-methylbutanoyl-CoA(4-) + O2 => 2 2-methylcrotonoyl-CoA(4-) + 2 H2O  (cytoplasm)
   Genes: AT03_RS17250

11. Leucine Transaminase, EC 2.6.1.42, 2.6.1.6, 2.6.1.67
   2-Oxoglutarate + L-leucine <=> 4-methyl-2-oxopentanoate + L-glutamate  (cytoplasm)
   Genes: AT03_RS01615

12. 2-oxoisovalerate dehydrogenase (acylating; 4-methyl-2-oxopentaoate), EC 1.2.1.25
   4-methyl-2-oxopentanoate + CoA + NAD+ <=> CO2 + Isovaleryl-CoA + NADH  (cytoplasm)

13. Dihydroxy-acid dehydratase (2,3-dihydroxy-3-methylpentanoate), EC 4.2.1.9
   (R)-2,3-Dihydroxy-3-methylpentanoate => 3-methyl-2-oxopentanoate + H2O  (cytoplasm)
   Genes: AT03_RS01620 or AT03_RS19835

14. 3 hydroxyisobutyrate dehydrogenase, EC 1.1.1.31
   3-hydroxy-2-methylpropanoate + NAD+ => 2-methyl-3-oxopropanoate + H+ + NADH  (cytoplasm)
   Genes: AT03_RS15065 or AT03_RS02115

15. 3-isopropylmalate dehydrogenase (EC 1.1.1.85)
   3-Carboxy-2-hydroxy-4-methylpentanoate + NAD+ <=> 3-Carboxy-4-methyl-2-oxopentanoate + H+ + NADH  (cytoplasm)
   Genes: AT03_RS18275

16. 3-isopropylmalate dehydratase, EC 4.2.1.33
   3-Carboxy-2-hydroxy-4-methylpentanoate <=> 2-Isopropylmaleate + H2O  (cytoplasm)
   Genes: AT03_RS18285 or AT03_RS18280 or (AT03_RS18285 and AT03_RS18280)

17. 2-isopropylmalate hydratase, EC 4.2.1.33
   2-Isopropylmaleate + H2O <=> 3-Carboxy-3-hydroxy-4-methylpentanoate  (cytoplasm)
   Genes: AT03_RS18285 or AT03_RS18280 or (AT03_RS18280 and AT03_RS18285)

18. ketol-acid reductoisomerase (2,3-dihydroxy-3-methylbutanoate), EC 1.1.1.86
   (R)-2,3-Dihydroxy-3-methylbutanoate + NADP+ <=> (S)-2-Acetolactate + H+ + NADPH  (cytoplasm)
   Genes: AT03_RS01635

19. 2-Acetolactate pyruvate-lyase (carboxylating), EC 2.2.1.6
   (S)-2-Acetolactate + Thiamine diphosphate <=> Hydroxy ethyl Thiamin diphosphate + Pyruvate  (cytoplasm)
   Genes: ((AT03_RS01605 or AT03_RS18255) and (AT03_RS01610 or AT03_RS18250)) or AT03_RS04405

20. (S)-2-Aceto-2-hydroxybutanoate pyruvate-lyase (carboxylating), EC 2.2.1.6
   2-Oxobutanoate + Hydroxy ethyl Thiamin diphosphate <=> (S)-2-Aceto-2-hydroxybutanoate + Thiamine diphosphate  (cytoplasm)
   Genes: (AT03_RS18255 or AT03_RS01605) and (AT03_RS18250 or AT03_RS01610)

21. pyruvatethiamin diphosphate acetaldehydetransferase, EC 2.2.1.6
   H+ + Pyruvate + Thiamine diphosphate => CO2 + Hydroxy ethyl Thiamin diphosphate  (cytoplasm)
   Genes: AT03_RS07360 or ((AT03_RS18255 or AT03_RS01605) and (AT03_RS01610 or AT03_RS18250)) or AT03_RS04405 or AT03_RS18065

22. Lipoamide synthase, EC 1.2.4.1
   S-Acetyldihydrolipoamide + Thiamine diphosphate => Hydroxy ethyl Thiamin diphosphate + lipoamide  (cytoplasm)
   Genes: AT03_RS18065

23. (S)-2-Acetolactate isomerase, EC 5.4.99.3, 1.1.1.86
   (S)-2-Acetolactate <=> 2-Oxo-3-hydroxyisovalerate  (cytoplasm)
   Genes: AT03_RS01635

24. ketol-acid reductoisomerase (2,3-dihydroxy-3-methylbutanoate), EC 1.1.1.86
   (R)-2,3-Dihydroxy-3-methylbutanoate + NADP+ <=> 2-Oxo-3-hydroxyisovalerate + H+ + NADPH  (cytoplasm)
   Genes: AT03_RS01635

25. 2-Methylacetyl-CoA thiolase, EC 2.3.1.16
   2-methylacetoacetyl-CoA(4-) + CoA => Acetyl-CoA + Propanoyl-CoA  (cytoplasm)
   Genes: AT03_RS15070 or AT03_RS02110 or AT03_RS05990